EMBL GEMs Ardenticatena maritima 110S: Glycine and Serine Metabolism
Organism: Ardenticatena maritima 110S
7 reactions and 8 genes.
The model file names no subsystems; reactions are grouped by the subsystem or pathway that their identifiers have in BiGG, VMH, KEGG or MetaCyc, so a group may be only a fragment of its pathway.

reaction | equation | compartment | EC | gene rule | PMID
DSERDHr: D-serine dehydrogenase | Nicotinamide adenine dinucleotide phosphate + D-Serine <=> 2-Aminomalonate semialdehyde + H+ + Nicotinamide adenine dinucleotide phosphate - reduced | cytosol | - | WP_054493580.1 | -
LSERDHr: L-serine dehydrogenase | Nicotinamide adenine dinucleotide phosphate + L-Serine <=> 2-Aminomalonate semialdehyde + H+ + Nicotinamide adenine dinucleotide phosphate - reduced | cytosol | 1.1.1.276 | WP_054493580.1 or WP_054493713.1 | -
GHMT2r: Glycine hydroxymethyltransferase, reversible | L-Serine + 5,6,7,8-Tetrahydrofolate <=> Glycine + H2O + 5,10-Methylenetetrahydrofolate | cytosol | 2.1.2.1 | WP_082374353.1 | -
PGCD: Phosphoglycerate dehydrogenase | 3-Phospho-D-glycerate + Nicotinamide adenine dinucleotide => 3-Phosphohydroxypyruvate + H+ + Nicotinamide adenine dinucleotide - reduced | cytosol | 1.1.1.95 | WP_054493168.1 or WP_054493924.1 | -
PSERT: Phosphoserine transaminase | 3-Phosphohydroxypyruvate + L-Glutamate => 2-Oxoglutarate + O-Phospho-L-serine | cytosol | 2.6.1.52 | WP_054493923.1 | -
SERD_L: L-serine deaminase | L-Serine => Ammonium + Pyruvate | cytosol | 4.3.1.19 | WP_054493599.1 | -
THRD: L-threonine dehydrogenase | Nicotinamide adenine dinucleotide + L-Threonine => L-2-Amino-3-oxobutanoate + H+ + Nicotinamide adenine dinucleotide - reduced | cytosol | 1.1.1.103 | WP_054493353.1 | -